Oxidative phosphorylation - Rhodococcus erythropolis BG43
KEGG pathway reb00190
Organism: Rhodococcus erythropolis BG43 (Prokaryotes > Bacteria > Actinomycetota > Rhodococcus)
Derived from the reference map by orthology, which does not show that the pathway is active here.
Only part of this genome's gene assignments is listed here.
Class: Metabolism > Energy metabolism

Reactions
- Succinate + Quinone => Fumarate + Hydroquinone. Quinone + Succinate <=> Hydroquinone + Fumarate (R02164, EC 1.3.5.1). Catalysed by succinate dehydrogenase flavoprotein subunit: XU06_10055, sdhA (XU06_26640); succinate dehydrogenase iron-sulfur subunit: XU06_10050, XU06_26645; succinate dehydrogenase cytochrome b subunit: XU06_10065, XU06_26635; succinate dehydrogenase membrane anchor subunit: XU06_10060.
- Ubiquinone + NADH + H+ => Ubiquinol + NAD+. Ubiquinone + NADH + H+ + 4 H+ <=> Ubiquinol + NAD+ + 4 H+ (R11945, EC 7.1.1.2). Catalysed by NADH-quinone oxidoreductase subunit A: XU06_12735; NADH-quinone oxidoreductase subunit B: XU06_12730; NADH-quinone oxidoreductase subunit C: XU06_12725; NADH-quinone oxidoreductase subunit D: XU06_12720; NADH-quinone oxidoreductase subunit E: XU06_12715; NADH-quinone oxidoreductase subunit F: XU06_12710; NADH-quinone oxidoreductase subunit G: XU06_12705; NADH-quinone oxidoreductase subunit H: XU06_12700; NADH-quinone oxidoreductase subunit I: XU06_12695; NADH-quinone oxidoreductase subunit J: XU06_12690; NADH-quinone oxidoreductase subunit K: XU06_12685; NADH-quinone oxidoreductase subunit L: XU06_12680; NADH-quinone oxidoreductase subunit M: XU06_12675; NADH-quinone oxidoreductase subunit N: XU06_12670.

Other genes on the map
- XU06_23245: cytochrome BD ubiquinol oxidase subunit I [K00425; EC 7.1.1.7]
- XU06_23240: cytochrome C oxidase assembly protein [K00426; EC 7.1.1.7]
- XU06_11535: polyphosphate kinase [K00937; EC 2.7.4.1]
- XU06_03200: inorganic pyrophosphatase [K01507; EC 3.6.1.1]
- XU06_16915: inorganic pyrophosphatase [K01507; EC 3.6.1.1]
- XU06_18330: ATP F0F1 synthase subunit C [K02110]
- XU06_18315: ATP synthase F0F1 subunit alpha [K02111; EC 7.1.2.2, 7.2.2.1]
- XU06_18305: ATP F0F1 synthase subunit beta [K02112; EC 7.1.2.2, 7.2.2.1]
- XU06_18300: ATP synthase F0F1 subunit epsilon [K02114]
- XU06_18310: ATP synthase F0F1 subunit gamma [K02115]
- XU06_14165: protoheme IX farnesyltransferase [K02257; EC 2.5.1.141]
- XU06_14180: membrane protein [K02259; EC 1.17.99.9]
- XU06_11245: cytochrome C oxidase subunit 1 [K02274; EC 7.1.1.9]
- XU06_21585: cytochrome C oxidase subunit 1 [K02274; EC 7.1.1.9]
- XU06_16735: cytochrome C oxidase subunit II [K02275; EC 7.1.1.9]
- XU06_16700: cytochrome B [K02276; EC 7.1.1.9]
- XU06_14490: NADH dehydrogenase [K03885; EC 1.6.5.9]
- XU06_21030: NADH dehydrogenase [K03885; EC 1.6.5.9]
- XU06_26920: pyridine nucleotide-disulfide oxidoreductase [K03885; EC 1.6.5.9]
- XU06_16705: cytochrome C [K03889; EC 7.1.1.8]
- XU06_16710: menaquinol-cytochrome C reductase [K03890; EC 7.1.1.8]
- XU06_16715: menaquinol-cytochrome C reductase [K03891; EC 7.1.1.8]
- XU06_29765: menaquinol-cytochrome C reductase [K03891; EC 7.1.1.8]
- XU06_07520: polyphosphate kinase [K22468; EC 2.7.4.34]
- XU06_12015: polyphosphate kinase [K22468; EC 2.7.4.34]
- XU06_21755: polyphosphate kinase [K22468; EC 2.7.4.34]
- XU06_16730: cytochrome C oxidase subunit IV [K27109; EC 7.1.1.9]

Modules complete in this genome
- NADH:quinone oxidoreductase, prokaryotes (M00144)
- Succinate dehydrogenase, prokaryotes (M00149)
- Cytochrome bc1 complex respiratory unit (M00151)
- Cytochrome c oxidase, prokaryotes (M00155)
- F-type ATPase, prokaryotes and chloroplasts (M00157)
